One subsystem of KBase model GCF_001688625.2, a genome-scale metabolic model of Flavonifractor plautii: 6 reactions and 8 genes.
The model file names no subsystems; reactions are grouped by the subsystem or pathway that their identifiers have in BiGG, VMH, KEGG or MetaCyc, so a group may be only a fragment of its pathway.

1. L-lysine carboxy-lyase (cadaverine-forming), EC 4.1.1.18
   L-Lysine + H+ => CO2 + Cadaverine  (cytosol)
   Genes: A4U99_RS18665

2. 6-Amino-2-oxohexanoate cyclation
   2-Oxo-6-aminocaproate => H2O + H+ + delta1-Piperideine-2-carboxylate  (cytosol)

3. L-Lysine 2,3-aminomutase, EC 5.4.3.2
   L-Lysine <=> L-beta-Lysine  (cytosol)
   Genes: A4U99_RS02995

4. (3S)-3,6-Diaminohexanoate 5,6-aminomutase, EC 5.4.3.3
   L-beta-Lysine <=> (3S,5S)-3,5-Diaminocaproate  (cytosol)
   Genes: A4U99_RS02985 or A4U99_RS02990

5. Butanoyl-CoA:(acceptor) 2,3-oxidoreductase, EC 1.3.1.44, 1.3.8.1
   NADH + H+ + Crotonyl-CoA => NAD + Butyryl-CoA  (cytosol)
   Genes: A4U99_RS10685 and A4U99_RS15410

6. Butanoyl-CoA:acetoacetate CoA-transferase, EC 2.8.3.9
   Butyryl-CoA + Acetoacetate <=> Butyrate + Acetoacetyl-CoA  (cytosol)
   Genes: A4U99_RS00290 or A4U99_RS00285

Subsystem: Lysine degradation